Cardiolipin Biosynthesis CL(i-13:0/19:0/19:0/a-25:0) (SMP0710407)

Organism: Rattus norvegicus
Category: Metabolite Pathway / Metabolic
Propagated by homology from SMP0245550

Description
Cardiolipin (CL) is an important component of the inner mitochondrial membrane where it constitutes about 20% of the total lipid composition. It is essential for the optimal function of numerous enzymes that are involved in mitochondrial energy metabolism (Wikipedia). Cardiolipin biosynthesis occurs mainly in the mitochondria, but there also exists an alternative synthesis route for CDP-diacylglycerol that takes place in the endoplasmic reticulum. This second route may supplement this pathway. All membrane-localized enzymes are coloured dark green in the image. First, dihydroxyacetone phosphate (or glycerone phosphate) from glycolysis is used by the cytosolic enzyme glycerol-3-phosphate dehydrogenase [NAD(+)] to synthesize sn-glycerol 3-phosphate. Second, the mitochondrial outer membrane enzyme glycerol-3-phosphate acyltransferase esterifies an acyl-group to the sn-1 position of sn-glycerol 3-phosphate to form 1-acyl-sn-glycerol 3-phosphate (lysophosphatidic acid or LPA). Third, the enzyme 1-acyl-sn-glycerol-3-phosphate acyltransferase converts LPA into phosphatidic acid (PA or 1,2-diacyl-sn-glycerol 3-phosphate) by esterifying an acyl-group to the sn-2 position of the glycerol backbone. PA is then transferred to the inner mitochondrial membrane to continue cardiolipin synthesis. Fourth, magnesium-dependent phosphatidate cytidylyltransferase catalyzes the conversion of PA into CDP-diacylglycerol. Fifth, CDP-diacylglycerol--glycerol-3-phosphate 3-phosphatidyltransferase synthesizes phosphatidylglycerophosphate (PGP). Sixth, phosphatidylglycerophosphatase and protein-tyrosine phosphatase dephosphorylates PGP to form phosphatidylglycerol (PG). Last, cardiolipin synthase catalyzes the synthesis of cardiolipin by transferring a phosphatidyl group from a second CDP-diacylglycerol to PG. It requires a divalent metal cation cofactor.

References
PMID 15057822, PMID 22673903, PMID 15489334, PMID 15632090